One subsystem of 657317.3 (emmamglass/PATHGENN), a genome-scale metabolic model of Agathobacter rectalis M104/1: 17 reactions and 23 genes.
The model file names no subsystems; reactions are grouped by the subsystem or pathway that their identifiers have in BiGG, VMH, KEGG or MetaCyc, so a group may be only a fragment of its pathway.
Identifiers like era:ERE_03460 are KEGG genes, often of other species, which seem to stand in for this genome's matching genes.

reaction | equation | compartment | EC | gene rule | PMID
2-Oxosuccinamate amidohydrolase | 2-Oxosuccinamate + H2O <-> NH3 + Oxaloacetate | cytosol | 3.5.1.-, 3.5.1.3 | era:ERE_03460 | -
2-oxoglutarate-glutamate aminotransferase | 2-Oxoglutarate + L-Aspartate <-> L-Glutamate + Oxaloacetate | cytosol | 2.6.1.1 | era:ERE_24010 | -
Glutamate-Ammonia Ligase | ATP + NH3 + L-Glutamate -> ADP + Phosphate + L-Glutamine + H+ | cytosol | 6.3.1.2 | ert:EUR_03220 or ert:EUR_26000 | -
GOGAT | NADP + 2 L-Glutamate <-> NADPH + 2-Oxoglutarate + L-Glutamine + H+ | cytosol | 1.4.1.13 | era:ERE_30430 or phx:KGNDJEFE_01414 or era:ERE_30440 or ere:EUBREC_1829 or bbay:A4V04_07485 | -
Glutamate Dehydrogenase 2 | H2O + NADP + L-Glutamate <-> NADPH + NH3 + 2-Oxoglutarate + H+ | cytosol | 1.4.1.3, 1.4.1.4 | era:ERE_30430 or era:ERE_13290 or phx:KGNDJEFE_01414 or era:ERE_30440 or ere:EUBREC_1829 or bbay:A4V04_07485 | -
2-Oxoglutaramate amidohydrolase | 2-Oxoglutaramate + H2O <-> NH3 + 2-Oxoglutarate | cytosol | 3.5.1.-, 3.5.1.111, 3.5.1.3 | era:ERE_03460 | -
ALT | 2-Oxoglutarate + L-Alanine <-> Pyruvate + L-Glutamate | cytosol | 2.6.1.2 | era:ERE_18030 | -
Glucosamine--Fructose-6-Phosphate Aminotransferase (Isomerizing) | L-Glutamine + D-fructose-6-phosphate <-> L-Glutamate + D-Glucosamine phosphate | cytosol | 2.6.1.16 | msub:BK009_01215 or era:ERE_22520 | -
GLUN | H2O + L-Glutamine -> NH3 + L-Glutamate | cytosol | 3.5.1.2, 3.5.1.38, 6.3.5.4 | haxi:HAALTHF_04080n or era:ERE_22590 or hht:F506_08165 or era:ERE_22600 | -
AS | H2O + ATP + L-Aspartate + L-Glutamine -> L-Asparagine + PPi + AMP + L-Glutamate + 2 H+ | cytosol | 6.3.5.4 | era:ERE_03620 | -
ASNN | H2O + L-Asparagine -> NH3 + L-Aspartate | cytosol | 3.5.1.1, 3.5.1.38 | hht:F506_08165 | -
Aspartate Racemase | L-Aspartate <-> D-Aspartate | cytosol | 5.1.1.13 | cpas:Clopa_3858 | -
ARGSS | ATP + L-Aspartate + Citrulline -> L-Argininosuccinate + PPi + AMP + 2 H+ | cytosol | 6.3.4.5 | ere:EUBREC_1607 | -
2-(Nomega-L-arginino)succinate arginine-lyase (fumarate-forming) | L-Argininosuccinate <-> L-Arginine + Fumarate | cytosol | 4.3.2.1 | era:ERE_31560 | -
L-ASPARTATE-OXIDASE-RXN | H2O + O2 + L-Aspartate -> NH3 + H2O2 + Oxaloacetate | cytosol | 1.4.3.16, 1.4.3.2 | era:ERE_20820 | -
L-Aspartate:ammonia ligase (AMP-forming) | ATP + NH3 + L-Aspartate -> PPi + AMP + 2 H+ + L-Asparagine | cytosol | 6.3.1.1, 6.3.5.4 | era:ERE_18090 | -
(S)-1-Pyrroline-5-Carboxylate:Nad+ Oxidoreductase | 1-Pyrroline-5-carboxylate + 2 H2O + NAD -> NADH + L-Glutamate + H+ | cytosol | 1.5.1.12 | - | -

Genes: ert:EUR_03220, ert:EUR_26000, era:ERE_30430, phx:KGNDJEFE_01414, era:ERE_30440, ere:EUBREC_1829, bbay:A4V04_07485, era:ERE_13290, cpas:Clopa_3858, ere:EUBREC_1607, haxi:HAALTHF_04080n, era:ERE_22590, hht:F506_08165, era:ERE_22600, era:ERE_31560, msub:BK009_01215, era:ERE_22520, era:ERE_03620, era:ERE_20820, era:ERE_24010, era:ERE_18090, era:ERE_03460, era:ERE_18030

Subsystem: Alanine, aspartate and glutamate metabolism